Lactobacillus plantarum UCMA 3037 (Tjmoutinho/Lactobacillus): Alanine, aspartate and glutamate metabolism
Organism: Lactiplantibacillus plantarum UCMA 3037
14 reactions and 22 genes.
The model file names no subsystems; reactions are grouped by the subsystem or pathway that their identifiers have in BiGG, VMH, KEGG or MetaCyc, so a group may be only a fragment of its pathway.

reaction | equation | compartment | EC | gene rule | PMID
Succinate-semialdehyde:NADP+ oxidoreductase | H2O + NADP + 4-Oxobutanoate => NADPH + Succinate + 2 H+ | cytosol | 1.2.1.16, 1.2.1.79 | 1284223_._3_._peg_._919 | -
N-Acetyl-L-aspartate amidohydrolase | H2O + N-Acetyl-L-aspartate <=> Acetate + L-Aspartate | cytosol | 3.5.1.15 | 1284223_._3_._peg_._1339 or 1284223_._3_._peg_._2916 | -
L-aspartate:L-glutamine amido-ligase (AMP-forming) | H2O + ATP + L-Aspartate + L-Glutamine => PPi + AMP + L-Glutamate + 2 H+ + L-Asparagine | cytosol | 6.3.5.4 | 1284223_._3_._peg_._1517 or 1284223_._3_._peg_._924 | -
L-Glutamate:ammonia ligase (ADP-forming) | ATP + NH3 + L-Glutamate => ADP + Phosphate + L-Glutamine + H+ | cytosol | 6.3.1.2 | 1284223_._3_._peg_._568 | -
L-Glutamate:NADP+ oxidoreductase (deaminating) | H2O + NADP + L-Glutamate <=> NADPH + NH3 + 2-Oxoglutarate + H+ | cytosol | 1.4.1.3, 1.4.1.4 | 1284223_._3_._peg_._2428 | -
L-Aspartate:2-oxoglutarate aminotransferase | 2-Oxoglutarate + L-Aspartate <=> L-Glutamate + Oxaloacetate | cytosol | 2.6.1.1 | 1284223_._3_._peg_._1618 or 1284223_._3_._peg_._1805 or 1284223_._3_._peg_._1806 or 1284223_._3_._peg_._2891 or 1284223_._3_._peg_._430 or 1284223_._3_._peg_._691 or 1284223_._3_._peg_._693 | -
L-glutamate 1-carboxy-lyase (4-aminobutanoate-forming) | L-Glutamate + H+ => CO2 + GABA | cytosol | 4.1.1.15 | 1284223_._3_._peg_._1241 | -
L-Asparagine amidohydrolase | H2O + L-Asparagine => NH3 + L-Aspartate | cytosol | 3.5.1.1, 3.5.1.38 | 1284223_._3_._peg_._1760 | -
L-Aspartate:ammonia ligase (AMP-forming) | ATP + NH3 + L-Aspartate => PPi + AMP + 2 H+ + L-Asparagine | cytosol | 6.3.1.1, 6.3.5.4 | 1284223_._3_._peg_._1537 | -
L-Citrulline:L-aspartate ligase (AMP-forming) | ATP + L-Aspartate + Citrulline <=> PPi + AMP + 2 H+ + L-Argininosuccinate | cytosol | 6.3.4.5 | 1284223_._3_._peg_._1702 | -
2-(Nomega-L-arginino)succinate arginine-lyase (fumarate-forming) | L-Argininosuccinate <=> L-Arginine + Fumarate | cytosol | 4.3.2.1 | 1284223_._3_._peg_._1701 | -
L-Aspartate ammonia-lyase | L-Aspartate <=> NH3 + Fumarate | cytosol | 3.5.1.38, 4.3.1.1 | 1284223_._3_._peg_._21 or 1284223_._3_._peg_._22 | -
Succinate-semialdehyde:NAD+ oxidoreductase | H2O + NAD + 4-Oxobutanoate => NADH + Succinate + 2 H+ | cytosol | 1.2.1.16, 1.2.1.24 | 1284223_._3_._peg_._919 | -
Carbon-dioxide:ammonia ligase (ADP-forming,carbamate-phosphorylating) | H2O + 2 ATP + CO2 + NH3 <=> 2 ADP + Phosphate + 3 H+ + Carbamoylphosphate | cytosol | 6.3.4.16, 6.3.4.16- | 1284223_._3_._peg_._2817 | -